Ubiquinone and other terpenoid-quinone biosynthesis - Vreelandella aquamarina SCSIO 43005
KEGG pathway hmd00130
Organism: Vreelandella aquamarina SCSIO 43005 (Prokaryotes > Bacteria > other Gammaproteobacteria > Vreelandella)
Genes are placed on KEGG's reference pathway by orthology. The organism may not use every step.
Class: Metabolism > Metabolism of cofactors and vitamins

Ubiquinone (UQ), also called coenzyme Q, and plastoquinone (PQ) are electron carriers in oxidative phosphorylation and photosynthesis, respectively. The quinoid nucleus of ubiquinone is derived from the shikimate pathway; 4-hydroxybenzoate is directly formed from chorismate in bacteria, while it can be formed from either chorismate or tyrosine in yeast. The following biosynthesis of terpenoid moiety involves reactions of prenylation, decarboxylation, and three hydroxylations alternating with three methylations. The order of these reactions are somewhat different between bacteria and yeast. Phylloquinone (vitamin K1), menaquinone (vitamin K2), and tocopherol (vitamin E) are fat-soluble vitamins. Phylloquinone is a compound present in all photosynthetic plants serving as a cofactor for photosystem I-mediated electron transport. Menaquinone is an obligatory component of the electron-transfer pathway in bacteria.

Ubiquinone biosynthesis, prokaryotes, chorismate (+ polyprenyl-PP) => ubiquinol (module M00117, complete in this genome)
1. Chorismate <=> 4-Hydroxybenzoate. 4-Hydroxybenzoate + Pyruvate <=> Chorismate (R01302, EC 4.1.3.40). Catalysed by chorismate lyase: CTT34_17810.
2. 4-Hydroxybenzoate + all-trans-Polyprenyl diphosphate => 4-Hydroxy-3-polyprenylbenzoate. all-trans-Polyprenyl diphosphate + 4-Hydroxybenzoate <=> 4-Hydroxy-3-polyprenylbenzoate + Diphosphate (R05000, EC 2.5.1.39). Catalysed by 4-hydroxybenzoate polyprenyltransferase: ubiA (CTT34_17805).
3. 4-Hydroxy-3-polyprenylbenzoate => 2-Polyprenylphenol. 2-Polyprenylphenol + CO2 <=> 4-Hydroxy-3-polyprenylbenzoate (R04985, EC 4.1.1.98). Catalysed by 4-hydroxy-3-polyprenylbenzoate decarboxylase: CTT34_02895; flavin prenyltransferase: CTT34_07655.
4. 2-Polyprenylphenol => 2-Polyprenyl-6-hydroxyphenol. 2-Polyprenylphenol + NADPH + H+ + Oxygen <=> 2-Polyprenyl-6-hydroxyphenol + NADP+ + H2O (R08768, EC 1.14.13.240). Catalysed by 2-polyprenylphenol 6-hydroxylase: CTT34_00130.
5. 2-Polyprenyl-6-hydroxyphenol => 2-Polyprenyl-6-methoxyphenol. 2-Polyprenyl-6-hydroxyphenol + S-Adenosyl-L-methionine <=> 2-Polyprenyl-6-methoxyphenol + S-Adenosyl-L-homocysteine (R08769, EC 2.1.1.222). Catalysed by 2-polyprenyl-6-hydroxyphenyl methylase / 3-demethylubiquinone-9 3-methyltransferase: CTT34_09425.
6. 2-Polyprenyl-6-methoxyphenol => 2-Methoxy-6-all-trans-polyprenyl-1,4-benzoquinol. 2-Polyprenyl-6-methoxyphenol + Oxygen <=> 2-Methoxy-6-all-trans-polyprenyl-1,4-benzoquinol + H2O (R12658, EC 1.14.13.-). Catalysed by 2-octaprenyl-6-methoxyphenol hydroxylase: CTT34_00125.
7. 2-Methoxy-6-all-trans-polyprenyl-1,4-benzoquinol => 5-Methoxy-2-methyl-3-(all-trans-polyprenyl)benzene-1,4-diol. S-Adenosyl-L-methionine + 2-Methoxy-6-all-trans-polyprenyl-1,4-benzoquinol <=> S-Adenosyl-L-homocysteine + 5-Methoxy-2-methyl-3-(all-trans-polyprenyl)benzene-1,4-diol (R09737, EC 2.1.1.201). Catalysed by demethylmenaquinone methyltransferase / 2-methoxy-6-polyprenyl-1,4-benzoquinol methylase: CTT34_15100.
8. 5-Methoxy-2-methyl-3-(all-trans-polyprenyl)benzene-1,4-diol => 3-Demethylubiquinol. 5-Methoxy-2-methyl-3-(all-trans-polyprenyl)benzene-1,4-diol + Reduced acceptor + Oxygen <=> 3-Demethylubiquinol + Acceptor + H2O (R12067, EC 1.14.99.60). Catalysed by 3-demethoxyubiquinol 3-hydroxylase: CTT34_03570.
9. 3-Demethylubiquinol => Ubiquinol. S-Adenosyl-L-methionine + 3-Demethylubiquinol <=> S-Adenosyl-L-homocysteine + Ubiquinol (R12657, EC 2.1.1.64). Catalysed by 2-polyprenyl-6-hydroxyphenyl methylase / 3-demethylubiquinone-9 3-methyltransferase: CTT34_09425.

Further reactions
Demethylmenaquinol => Menaquinol. Demethylmenaquinol + S-Adenosyl-L-methionine <=> Menaquinol + S-Adenosyl-L-homocysteine (R09736, EC 2.1.1.163). Catalysed by demethylmenaquinone methyltransferase / 2-methoxy-6-polyprenyl-1,4-benzoquinol methylase: CTT34_15100.
Phylloquinone => Phylloquinol. Phylloquinone + NADH + H+ <=> Phylloquinol + NAD+ (R03816, EC 1.6.5.2). Catalysed by NAD(P)H dehydrogenase (quinone): CTT34_13420; NAD(P)H dehydrogenase (quinone): CTT34_09275, CTT34_12895.
Links 2-Polyprenyl-3-methyl-6-methoxy-1,4-benzoquinone and 2-Polyprenyl-3-methyl-5-hydroxy-6-methoxy-1,4-benzoquinone. 2-Polyprenyl-3-methyl-6-methoxy-1,4-benzoquinone + Reduced acceptor + Oxygen <=> 2-Polyprenyl-3-methyl-5-hydroxy-6-methoxy-1,4-benzoquinone + Acceptor + H2O (R08775, EC 1.14.13.-). Catalysed by 3-demethoxyubiquinol 3-hydroxylase: CTT34_03570.
Menaquinone => Menaquinol. Menaquinone + H+ + NADH <=> Menaquinol + NAD+ (R02964, EC 1.6.5.2). Catalysed by NAD(P)H dehydrogenase (quinone): CTT34_13420; NAD(P)H dehydrogenase (quinone): CTT34_09275, CTT34_12895.
2-Polyprenyl-6-methoxyphenol + Oxygen <=> 2-Polyprenyl-6-methoxy-1,4-benzoquinone + H2O (R08773, EC 1.14.13.-). Catalysed by 2-octaprenyl-6-methoxyphenol hydroxylase: CTT34_00125.
2-Polyprenyl-6-methoxy-1,4-benzoquinone + S-Adenosyl-L-methionine <=> 2-Polyprenyl-3-methyl-6-methoxy-1,4-benzoquinone + S-Adenosyl-L-homocysteine (R08774). Catalysed by demethylmenaquinone methyltransferase / 2-methoxy-6-polyprenyl-1,4-benzoquinol methylase: CTT34_15100.

Modules complete in this genome
Ubiquinone biosynthesis, prokaryotes, chorismate (+ polyprenyl-PP) => ubiquinol (M00117)
